formaldehyde assimilation II (assimilatory RuMP Cycle) in an organism or community that the file does not name
Subsystem of C_symbiosum (DriesClose/Validation-PaRMMoSaHN), a genome-scale metabolic model of an organism or community that the file does not name. It holds 34 reactions and 11 genes.

reaction | equation | compartment | EC | gene rule | PMID
D-Fructose 1-phosphate D-glyceraldehyde-3-phosphate-lyase | D-fructose-1-phosphate ⇌ Glycerone-phosphate + D-Glyceraldehyde | cytosol | 4.1.2.13, 4.1.2.7 | NOEMGP_08645 or NOEMGP_14735 | -
D-fructose-1,6-bisphosphate D-glyceraldehyde-3-phosphate-lyase (glycerone-phosphate-forming) | D-fructose-1,6-bisphosphate ⇌ Glycerone-phosphate + Glyceraldehyde3-phosphate | cytosol | 4.1.2.13, 4.1.2.7 | NOEMGP_08645 or NOEMGP_14735 | -
Sedoheptulose 1,7-bisphosphate D-glyceraldehyde-3-phosphate-lyase | Sedoheptulose 1,7-bisphosphate ⇌ Glycerone-phosphate + D-Erythrose4-phosphate | cytosol | 4.1.2.13, 4.1.2.7 | NOEMGP_08645 or NOEMGP_14735 | -
beta-D-fructose-1,6-bisphosphate D-glyceraldehyde-3-phosphate-lyase (glycerone-phosphate-forming) | 1,6-di-O-phosphonato-beta-D-fructofuranose ⇌ Glycerone-phosphate + Glyceraldehyde3-phosphate | cytosol | 4.1.2.13, 4.1.2.7 | NOEMGP_08645 or NOEMGP_14735 | -
D-Fructose 6-phosphate:D-glyceraldehyde-3-phosphate glycolaldehyde transferase | D-fructose-6-phosphate + Glyceraldehyde3-phosphate ⇌ D-Xylulose5-phosphate + D-Erythrose4-phosphate | cytosol | 2.2.1.1 | NOEMGP_13215 | -
D-Ribulose-5-phosphate 3-epimerase | D-Ribulose5-phosphate ⇌ D-Xylulose5-phosphate | cytosol | 5.1.3.1 | NOEMGP_01975 | -
Sedoheptulose-7-phosphate:D-glyceraldehyde-3-phosphate glycolaldehyde transferase | Glyceraldehyde3-phosphate + Sedoheptulose7-phosphate ⇌ ribose-5-phosphate + D-Xylulose5-phosphate | cytosol | 2.2.1.1 | NOEMGP_13215 | -
D-ribose-5-phosphate aldose-ketose-isomerase | ribose-5-phosphate ⇌ D-Ribulose5-phosphate | cytosol | 5.3.1.6 | NOEMGP_11265 | -
D-ribose-5-phosphate aldose-ketose-isomerase | alpha-D-Ribose 5-phosphate ⇌ D-Ribulose5-phosphate | cytosol | 5.3.1.6 | NOEMGP_11265 | -
sedoheptulose-7-phosphate:D-glyceraldehyde-3-phosphate glycolaldehydetransferase | ribose-5-phosphate + Aminofructose 6-phosphate ⇌ Sedoheptulose7-phosphate + Iminoerythrose 4-phosphate | cytosol | 2.2.1.1 | NOEMGP_13215 | -
sedoheptulose-7-phosphate:D-glyceraldehyde-3-phosphate glyceronetransferase | Glyceraldehyde3-phosphate + Sedoheptulose7-phosphate ⇌ D-fructose-6-phosphate + D-Erythrose4-phosphate | cytosol | 2.2.1.2 | NOEMGP_05525 or NOEMGP_07840 or NOEMGP_13010 | -
ATP:D-fructose-6-phosphate 1-phosphotransferase | ATP + D-fructose-6-phosphate → H+ + ADP + D-fructose-1,6-bisphosphate | cytosol | 2.7.1.11 | NOEMGP_12630 or NOEMGP_18635 | -
CTP:D-fructose-6-phosphate 1-phosphotransferase | CTP + D-fructose-6-phosphate → H+ + CDP + D-fructose-1,6-bisphosphate | cytosol | 2.7.1.11 | NOEMGP_12630 or NOEMGP_18635 | -
UTP:D-fructose-6-phosphate 1-phosphotransferase | UTP + D-fructose-6-phosphate → H+ + UDP + D-fructose-1,6-bisphosphate | cytosol | 2.7.1.11 | NOEMGP_12630 or NOEMGP_18635 | -
ITP:D-fructose-6-phosphate 1-phosphotransferase | ITP + D-fructose-6-phosphate → H+ + IDP + D-fructose-1,6-bisphosphate | cytosol | 2.7.1.11 | NOEMGP_12630 or NOEMGP_18635 | -
beta-D-Fructose 6-phosphate:D-glyceraldehyde-3-phosphate glycolaldehyde transferase | Glyceraldehyde3-phosphate + 6-O-phosphonato-beta-D-fructofuranose ⇌ D-Xylulose5-phosphate + D-Erythrose4-phosphate | cytosol | 2.2.1.1 | NOEMGP_13215 | -
D-xylulose-5-phosphate:thiamin diphosphate glycolaldehydetransferase | TPP + D-Xylulose5-phosphate ⇌ Glyceraldehyde3-phosphate + 2-(1,2-Dihydroxyethyl)-TPP | cytosol | 2.2.1.1 | NOEMGP_13215 | -
Sedoheptulose-7-phosphate:D-glyceraldehyde-3-phosphate glycolaldehyde transferase | Glyceraldehyde3-phosphate + Sedoheptulose7-phosphate ⇌ D-Xylulose5-phosphate + alpha-D-Ribose 5-phosphate | cytosol | 2.2.1.1 | NOEMGP_13215 | -
sedoheptulose-7-phosphate:D-glyceraldehyde-3-phosphate glycolaldehydetransferase | Aminofructose 6-phosphate + alpha-D-Ribose 5-phosphate ⇌ Sedoheptulose7-phosphate + Iminoerythrose 4-phosphate | cytosol | 2.2.1.1 | NOEMGP_13215 | -
ATP:Sedoheptulose 7-phosphate 1-phosphotransferase | ATP + Sedoheptulose7-phosphate → H+ + ADP + Sedoheptulose 1,7-bisphosphate | cytosol | 2.7.1.11 | NOEMGP_12630 or NOEMGP_18635 | -
CTP:Sedoheptulose 7-phosphate 1-phosphotransferase | CTP + Sedoheptulose7-phosphate → H+ + CDP + Sedoheptulose 1,7-bisphosphate | cytosol | 2.7.1.11 | NOEMGP_12630 or NOEMGP_18635 | -
UTP:Sedoheptulose 7-phosphate 1-phosphotransferase | UTP + Sedoheptulose7-phosphate → H+ + UDP + Sedoheptulose 1,7-bisphosphate | cytosol | 2.7.1.11 | NOEMGP_12630 or NOEMGP_18635 | -
ITP:Sedoheptulose 7-phosphate 1-phosphotransferase | ITP + Sedoheptulose7-phosphate → H+ + IDP + Sedoheptulose 1,7-bisphosphate | cytosol | 2.7.1.11 | NOEMGP_12630 or NOEMGP_18635 | -
D-Sedoheptulose-7-phosphate:thiamin diphosphate glycolaldehydetransferase | TPP + Sedoheptulose7-phosphate ⇌ ribose-5-phosphate + 2-(1,2-Dihydroxyethyl)-TPP | cytosol | 2.2.1.1 | NOEMGP_13215 | -
D-Sedoheptulose-7-phosphate:thiamin diphosphate glycolaldehydetransferase | TPP + Sedoheptulose7-phosphate ⇌ 2-(1,2-Dihydroxyethyl)-TPP + alpha-D-Ribose 5-phosphate | cytosol | 2.2.1.1 | NOEMGP_13215 | -
ATP:D-tagatose-6-phosphate 1-phosphotransferase | ATP + D-Tagatose 6-phosphate → H+ + ADP + D-Tagatose 1,6-biphosphate | cytosol | 2.7.1.11 | NOEMGP_07300 or NOEMGP_12630 or NOEMGP_18635 | -
CTP:D-Tagatose 6-phosphate 1-phosphotransferase | CTP + D-Tagatose 6-phosphate → H+ + CDP + D-Tagatose 1,6-biphosphate | cytosol | 2.7.1.11 | NOEMGP_12630 or NOEMGP_18635 | -
UTP:D-Tagatose 6-phosphate 1-phosphotransferase | UTP + D-Tagatose 6-phosphate → H+ + UDP + D-Tagatose 1,6-biphosphate | cytosol | 2.7.1.11 | NOEMGP_12630 or NOEMGP_18635 | -
ITP:D-Tagatose 6-phosphate 1-phosphotransferase | ITP + D-Tagatose 6-phosphate → H+ + IDP + D-Tagatose 1,6-biphosphate | cytosol | 2.7.1.11 | NOEMGP_12630 or NOEMGP_18635 | -
CTP:D-fructose-6-phosphate 1-phosphotransferase | CTP + 6-O-phosphonato-beta-D-fructofuranose → H+ + CDP + 1,6-di-O-phosphonato-beta-D-fructofuranose | cytosol | 2.7.1.11 | NOEMGP_12630 or NOEMGP_18635 | -
UTP:D-fructose-6-phosphate 1-phosphotransferase | UTP + 6-O-phosphonato-beta-D-fructofuranose → H+ + UDP + 1,6-di-O-phosphonato-beta-D-fructofuranose | cytosol | 2.7.1.11 | NOEMGP_12630 or NOEMGP_18635 | -
ITP:D-fructose-6-phosphate 1-phosphotransferase | ITP + 6-O-phosphonato-beta-D-fructofuranose → H+ + IDP + 1,6-di-O-phosphonato-beta-D-fructofuranose | cytosol | 2.7.1.11 | NOEMGP_12630 or NOEMGP_18635 | -
ATP:D-fructose-6-phosphate 1-phosphotransferase | ATP + 6-O-phosphonato-beta-D-fructofuranose → H+ + ADP + 1,6-di-O-phosphonato-beta-D-fructofuranose | cytosol | 2.7.1.11 | NOEMGP_12630 or NOEMGP_18635 | -
Ribulose Phosphate 3 Epimerase | L-ribulose-5-phosphate ⇌ L-Xylulose 5-phosphate | cytosol | 5.1.3.1 | NOEMGP_01975 | -